# De Novo Triacylglycerol Biosynthesis TG(i-20:0/a-13:0/16:0) (SMP0040219, PW041123)

Organism: Homo sapiens
Category: Metabolic

## Summary
A triglyceride (TG, triacylglycerol, TAG, or triacylglyceride) is an ester derived from glycerol and three fatty acids. Triglycerides are the main constituents of body fat in humans and other animals, as well as vegetable fat. They are also present in the blood to enable the bidirectional transference of adipose fat and blood glucose from the liver, and are a major component of human skin oils. (Wikipedia) De novo biosynthesis of triglycerides is also known as the phosphatidic acid pathway, and it is mainly associated with the liver and adipose tissue. All membrane-localized enzymes are coloured dark green in the image. First, dihydroxyacetone phosphate (or glycerone phosphate) from glycolysis is used by the cytosolic enzyme glycerol-3-phosphate dehydrogenase [NAD(+)] to synthesize sn-glycerol 3-phosphate. Second, the mitochondrial outer membrane enzyme glycerol-3-phosphate acyltransferase esterifies an acyl-group to the sn-1 position of sn-glycerol 3-phosphate to form 1-acyl-sn-glycerol 3-phosphate (lysophosphatidic acid or LPA). The next three steps are localized to the endoplasmic reticulum membrane. The enzyme 1-acyl-sn-glycerol-3-phosphate acyltransferase converts LPA into phosphatidic acid (1,2-diacyl-sn-glycerol 3-phosphate) by esterifying an acyl-group to the sn-2 position of the glycerol backbone. Next, magnesium-dependent phosphatidate phosphatase catalyzes the conversion of phosphatidic acid into diacylglycerol. Last, the enzyme diacylglycerol O-acyltransferase synthesizes triacylglycerol from diacylglycerol and a fatty acyl-CoA.

## Reactions
1. NADH + Dihydroxyacetone phosphate + Hydrogen Ion => NAD + Glycerol 3-phosphate; catalysed by Glycerol-3-phosphate dehydrogenase [NAD(+)], cytoplasmic (GPD1)
2. Isoeicosanoyl-CoA + Glycerol 3-phosphate => Coenzyme A + LPA(i-20:0/0:0); catalysed by Glycerol-3-phosphate acyltransferase 1, mitochondrial (GPAM)
3. Anteisotridecanoyl-CoA + LPA(i-20:0/0:0) => Coenzyme A + PA(i-20:0/a-13:0); catalysed by 1-acyl-sn-glycerol-3-phosphate acyltransferase alpha (AGPAT1)
4. Water + PA(i-20:0/a-13:0) => DG(i-20:0/a-13:0/0:0) + Phosphate; catalysed by Phosphatidate phosphatase LPIN1 (LPIN1)
5. Palmityl-CoA + DG(i-20:0/a-13:0/0:0) => Coenzyme A + TG(i-20:0/a-13:0/16:0); catalysed by Diacylglycerol O-acyltransferase 1 (DGAT1)

## Linked pathways
Glycolysis via Dihydroxyacetone phosphate

## Proteins
Glycerol-3-phosphate acyltransferase 1, mitochondrial (GPAM, Q9HCL2); Glycerol-3-phosphate dehydrogenase [NAD(+)], cytoplasmic (GPD1, P21695); 1-acyl-sn-glycerol-3-phosphate acyltransferase alpha (AGPAT1, Q99943); Diacylglycerol O-acyltransferase 1 (DGAT1, O75907); Phosphatidate phosphatase LPIN1 (LPIN1, Q14693)

## Metabolites
Anteisotridecanoyl-CoA; Coenzyme A; DG(i-20:0/a-13:0/0:0); Dihydroxyacetone phosphate; Glycerol 3-phosphate; Hydrogen Ion; Isoeicosanoyl-CoA; LPA(i-20:0/0:0); NAD; NADH; PA(i-20:0/a-13:0); Palmityl-CoA; Phosphate; TG(i-20:0/a-13:0/16:0); Water

## References
PMID 18238778, PMID 21873652, PMID 16214399, PMID 8944226, PMID 24549054, PMID 7772607, PMID 14702039, PMID 17974005